iCTH667 (maranasgroup/iCTH669): Histidine metabolism
Organism: an organism or community that the file does not name
14 reactions and 15 genes.
The model file names no subsystems; reactions are grouped by the subsystem or pathway that their identifiers have in BiGG, VMH, KEGG or MetaCyc, so a group may be only a fragment of its pathway.

1. Phosphoribosylpyrophosphate synthetase (PRPPS), EC 2.7.6.1
   ATP_c + ribose 5 phosphate c => AMP_c + H plus c + PRPP_c  (cytosol)
   Genes: CLO1313_RS01115_CDS_1 [CLO1313_RS01115]

2. Histidine decarboxylase (HISDC), EC 4.1.1.22, 4.1.1.28
   H plus c + L Histidine c => CO2_c + Histamine_c  (cytosol)
   Genes: CLO1313_RS02950_CDS_1 [CLO1313_RS02950]

3. ATP phosphoribosyltransferase (ATPPRT), EC 2.4.2.17
   ATP_c + PRPP_c => H plus c + PPi_c + Phosphoribosyl ATP c  (cytosol)
   Genes: CLO1313_RS02125_CDS_1 [CLO1313_RS02125] or CLO1313_RS02130_CDS_1 [CLO1313_RS02130]

4. Phosphoribosyl-ATP pyrophosphatase (PRATPP), EC 3.6.1.31
   H2O_c + Phosphoribosyl ATP c => 2 H plus c + PPi_c + Phosphoribosyl AMP c  (cytosol)
   Genes: CLO1313_RS02170_CDS_1 [CLO1313_RS02170]

5. Phosphoribosyl-AMP cyclohydrolase (PRAMPC), EC 3.5.4.19
   H2O_c + Phosphoribosyl AMP c => phosphoribosylformiminoaicar phosphate c  (cytosol)
   Genes: CLO1313_RS02170_CDS_1 [CLO1313_RS02170]

6. 1-(5-phosphoribosyl)-5-[(5-phosphoribosylamino)methylideneamino)imidazole-4-carboxamide isomerase (PRMICI), EC 5.3.1.16
   phosphoribosylformiminoaicar phosphate c => phosphoribulosylformimino AICAR phosphate c  (cytosol)
   Genes: CLO1313_RS02160_CDS_1 [CLO1313_RS02160]

7. Imidazole-glycerol-3-phosphate synthase (IG3PS), EC 2.4.2.-, 4.1.3.-
   L Glutamine c + phosphoribulosylformimino AICAR phosphate c => AICAR_c + D erythro imidazol glycerol phosphate c + L Glutamate c + H plus c  (cytosol)
   Genes: CLO1313_RS02165_CDS_1 [CLO1313_RS02165] or CLO1313_RS02155_CDS_1 [CLO1313_RS02155]

8. Imidazoleglycerol-phosphate dehydratase (IGPDH), EC 4.2.1.19
   D erythro imidazol glycerol phosphate c => H2O_c + imidazole acetol phosphate c  (cytosol)
   Genes: CLO1313_RS02145_CDS_1 [CLO1313_RS02145]

9. L-histidinal:NAD+ oxidoreductase (LHOR), EC 1.1.1.23
   L-Histidinal + H2O_c + NAD_c => 2 H plus c + L Histidine c + NADH_c  (cytosol)
   Genes: CLO1313_RS02135_CDS_1 [CLO1313_RS02135]

10. Nalpha-(beta-alanyl)-L-histidine hydrolase (NHHA), EC 3.4.13.3, 3.4.13.20
   L Carnosine c + H2O_c <=> beta Alanine c + L Histidine c  (cytosol)
   Genes: CLO1313_RS03625_CDS_1 [CLO1313_RS03625]

11. Histidinol-phosphatase (HISTP), EC 3.1.3.15
   H2O_c + L histidinol phosphate c => L Histidinol c + Phosphate_c  (cytosol)
   Genes: CLO1313_RS07575_CDS_1 [CLO1313_RS07575]

12. L-Histidinol:NAD+ oxidoreductase (HISOR), EC 1.1.1.23
   L Histidinol c + NAD_c => L-Histidinal + H plus c + NADH_c  (cytosol)
   Genes: CLO1313_RS02135_CDS_1 [CLO1313_RS02135]

13. Imidazole acetaldeyde dehydrogenase (IMACTD), EC 1.2.1.3
   H2O_c + Imidazole acetaldehyde c + NAD_c => 2 H plus c + 4 Imidazoleacetate c + NADH_c  (cytosol)
   Genes: CLO1313_RS14795_CDS_1 [CLO1313_RS14795]

14. Histidinol-phosphate transaminase (HSTPT), EC 2.6.1.9
   L Glutamate c + imidazole acetol phosphate c => 2 Oxoglutarate c + L histidinol phosphate c  (cytosol)
   Genes: CLO1313_RS02140_CDS_1 [CLO1313_RS02140] or CLO1313_RS08165_CDS_1 [CLO1313_RS08165]